SRR22360836_bin.1 (ParkinsonLab/Chicken_microbiome): genome-scale metabolic model of an organism or community that the file does not name
File SRR22360836_CAG-465_bin.1_corn_gapFilled_adapted.xml in the GitHub repository ParkinsonLab/Chicken_microbiome.
SRR22360836_bin.1_corn_absorbed_2fibre_gapFilled

The model has 665 reactions, 703 metabolites and 103 genes. Metabolites by compartment: cytosol 611, extracellular space 92.

Subsystems (reactions, genes):
- Reactions with no subsystem: 322, 16
- Exchange and demand reactions: 94, 0
- glycolysis III (from glucose): 30, 9
- glycolysis I (from glucose 6-phosphate): 30, 9
- ethanol degradation II: 26, 2
- glycolysis II (from fructose 6-phosphate): 26, 8
- methylglyoxal degradation III: 26, 1
- octane oxidation: 25, 1
- hypotaurine degradation: 25, 1
- aromatic biogenic amine degradation (bacteria): 25, 1
- limonene degradation IV (anaerobic): 25, 1
- 1,3-propanediol biosynthesis (engineered): 24, 4
- formaldehyde assimilation II (assimilatory RuMP Cycle): 20, 3
- PEPTIDOGLYCANSYN-PWY2: 14, 11
- gluconeogenesis I: 14, 7
- anteiso-branched-chain fatty acid biosynthesis: 14, 2
- odd iso-branched-chain fatty acid biosynthesis: 14, 2
- even iso-branched-chain fatty acid biosynthesis: 14, 2
- heterolactic fermentation: 12, 8
- tRNA charging: 12, 14
- mandelate degradation I: 11, 1
- UDP-N-acetylmuramoyl-pentapeptide biosynthesis II (lysine-containing): 10, 8
- UDP-N-acetylmuramoyl-pentapeptide biosynthesis I (meso-diaminopimelate containing): 10, 9
- Bifidobacterium shunt: 10, 7
- BIFIDOSHUNT2: 10, 7
- UDP-N-acetyl-D-glucosamine biosynthesis I: 9, 4
- pyrimidine deoxyribonucleosides degradation: 9, 1
- di-trans,poly-cis-undecaprenyl phosphate biosynthesis: 9, 2
- L-arginine degradation X (arginine monooxygenase pathway): 8, 1
- indole-3-acetate biosynthesis III (bacteria): 8, 1
- indole-3-acetate biosynthesis IV (bacteria): 8, 1
- acrylonitrile degradation I: 8, 1
- L-lysine biosynthesis VI: 8, 5
- UDP-N-acetylmuramoyl-pentapeptide biosynthesis III (meso-diaminopimelate containing): 8, 7
- m-cresol degradation: 8, 1
- 2,5-xylenol and 3,5-xylenol degradation: 8, 1
- L-lysine biosynthesis I: 7, 4
- L-lysine biosynthesis II: 7, 4
- Calvin-Benson-Bassham cycle: 7, 4
- L-phenylalanine degradation VI (Stickland reaction): 7, 1
- L-tyrosine degradation V (Stickland reaction): 7, 1
- L-tryptophan degradation IV (via indole-3-lactate): 7, 1
- Dummy subsystem: 7, 1
- palmitate biosynthesis I (type I fatty acid synthase): 7, 2
- peptidoglycan recycling I: 6, 5
- L-lysine biosynthesis III: 6, 3
- L-tryptophan degradation V (side chain pathway): 6, 2
- pentose phosphate pathway (non-oxidative branch) II: 6, 2
- 1,3-dimethylbenzene degradation to 3-methylbenzoate: 6, 1
- 1,4-dimethylbenzene degradation to 4-methylbenzoate: 6, 1
- 3-chlorotoluene degradation II: 6, 1
- D-phenylglycine degradation: 6, 1
- toluene degradation to benzoate: 6, 1
- PWY-8279: 6, 2
- purine ribonucleosides degradation: 5, 2
- adenine and adenosine salvage III: 5, 2
- adenine and adenosine salvage V: 5, 2
- purine deoxyribonucleosides degradation I: 5, 2
- adenosine nucleotides degradation II: 5, 2
- fatty acid elongation -- saturated: 5, 1
- peptidoglycan maturation (meso-diaminopimelate containing): 5, 2
- purine nucleobases degradation II (anaerobic): 4, 4
- reductive glycine pathway of autotrophic CO2 fixation: 4, 4
- formaldehyde assimilation I (serine pathway): 4, 2
- sucrose degradation II (sucrose synthase): 4, 1
- sucrose degradation IV (sucrose phosphorylase): 4, 1
- GDP-mannose biosynthesis: 4, 1
- sucrose degradation III (sucrose invertase): 4, 1
- starch biosynthesis: 4, 1
- 1,5-anhydrofructose degradation: 4, 1
- sucrose biosynthesis III: 4, 1
- formaldehyde oxidation I: 4, 1
- sedoheptulose bisphosphate bypass: 4, 1
- zymosterol biosynthesis: 4, 1
- choline biosynthesis III: 4, 1
- phosphatidylcholine biosynthesis I: 4, 1
- BAI-PWY: 4, 1
- acetylene degradation: 3, 4
- ethanolamine utilization: 3, 4
- L-asparagine biosynthesis I: 3, 1
- D-galactose degradation I (Leloir pathway): 3, 2
- mycolyl-arabinogalactan-peptidoglycan complex biosynthesis: 3, 2
- UDP-alpha-D-galactose biosynthesis: 3, 2
- ppGpp biosynthesis: 3, 1
- dipicolinate biosynthesis: 3, 3
- Entner-Doudoroff pathway III (semi-phosphorylative): 3, 2
- photorespiration II: 3, 1
- CMP-legionaminate biosynthesis I: 3, 2
- (S)-propane-1,2-diol degradation: 3, 4
- reductive acetyl coenzyme A pathway I (homoacetogenic bacteria): 3, 2
- formate assimilation into 5,10-methylenetetrahydrofolate: 3, 2
- folate transformations I: 3, 2
- LWP-GS: 3, 2
- adenine and adenosine salvage I: 3, 1
- inosine 5'-phosphate degradation: 3, 1
- guanosine nucleotides degradation III: 3, 1
- guanine and guanosine salvage: 3, 1
- salinosporamide A biosynthesis: 3, 1
- fluoroacetate and fluorothreonine biosynthesis: 3, 1
- PWY-8440: 3, 1
- xanthine and xanthosine salvage: 3, 1
- thiazole component of thiamine diphosphate biosynthesis II: 3, 2
- thiazole component of thiamine diphosphate biosynthesis I: 3, 2
- THIAZOLE-SYN-GS1: 3, 2
- (aminomethyl)phosphonate degradation: 2, 1
- glyphosate degradation III: 2, 1
- L-methionine degradation I (to L-homocysteine): 2, 1
- S-adenosyl-L-methionine cycle II: 2, 1
- S-adenosyl-L-methionine salvage I: 2, 1
- S-adenosyl-L-methionine biosynthesis: 2, 1
- PWY-6151-GS: 2, 1
- L-lysine fermentation to acetate and butanoate: 2, 3
- gallate degradation III (anaerobic): 2, 3
- acetate and ATP formation from acetyl-CoA I: 2, 3
- pyruvate fermentation to acetate II: 2, 3
- (S)-lactate fermentation to propanoate, acetate and hydrogen: 2, 3
- lactate fermentation to acetate, CO2 and hydrogen (Desulfovibrionales): 2, 3
- purine nucleobases degradation I (anaerobic): 2, 3
- L-homoserine biosynthesis: 2, 2
- ectoine biosynthesis: 2, 2
- spermidine biosynthesis II: 2, 2
- norspermidine biosynthesis: 2, 2
- grixazone biosynthesis: 2, 2
- L-methionine biosynthesis IV: 2, 2
- platensimycin biosynthesis: 2, 2
- cremeomycin biosynthesis: 2, 2
- PWY-6559-2: 2, 2
- THRBIOSYN-GS: 2, 2
- UTP and CTP de novo biosynthesis: 2, 1
- UTP and CTP dephosphorylation II: 2, 1
- UTP and CTP dephosphorylation I: 2, 1
- vancomycin resistance I: 2, 1
- D-xylose degradation IV: 2, 0
- putrescine degradation I: 2, 1
- L-lysine degradation I: 2, 1
- putrescine degradation IV: 2, 1
- putrescine degradation V: 2, 1
- L-lysine degradation X: 2, 1
- L-threonine degradation I: 2, 3
- N10-formyl-tetrahydrofolate biosynthesis: 2, 1
- formaldehyde oxidation VII (THF pathway): 2, 1
- 4-hydroxymandelate degradation: 2, 1
- 4-nitrotoluene degradation I: 2, 2
- p-cymene degradation to p-cumate: 2, 2
- (-)-dehydrodiconiferyl alcohol degradation: 2, 2
- pyridoxal 5'-phosphate biosynthesis I: 2, 2
- pyrimidine ribonucleosides degradation: 2, 1
- fructose degradation: 2, 2
- 1,2-propanediol biosynthesis from lactate (engineered): 2, 1
- 4-deoxy-L-threo-hex-4-enopyranuronate degradation: 2, 1
- arsenate detoxification I: 2, 3
- bile acid 7alpha-dehydroxylation: 2, 1
- L-alanine biosynthesis III: 2, 1
- molybdopterin biosynthesis: 2, 1
- [2Fe-2S] iron-sulfur cluster biosynthesis: 2, 1
- tRNA-uridine 2-thiolation and selenation (bacteria): 2, 1
- bis(guanylyl molybdopterin) cofactor sulfurylation: 2, 1
- cytidylyl molybdenum cofactor sulfurylation: 2, 1
- bile acid 7beta-dehydroxylation: 2, 1
- sulfoacetaldehyde degradation I: 1, 1
- sulfolactate degradation II: 1, 1
- ammonia assimilation cycle III: 1, 1
- L-arginine biosynthesis II (acetyl cycle): 1, 1
- L-glutamine degradation I: 1, 1
- L-glutamate biosynthesis I: 1, 1
- L-asparagine biosynthesis III (tRNA-dependent): 1, 1
- L-arginine biosynthesis III (via N-acetyl-L-citrulline): 1, 1
- UMP biosynthesis I: 1, 1
- glutaminyl-tRNAgln biosynthesis via transamidation: 1, 1
- L-arginine biosynthesis IV (archaebacteria): 1, 1
- UMP biosynthesis II: 1, 1
- UMP biosynthesis III: 1, 1
- trans-4-hydroxy-L-proline degradation II: 1, 1
- L-arabinose degradation III: 1, 1
- D-galacturonate degradation II: 1, 1
- D-galactarate degradation II: 1, 1
- D-glucarate degradation II: 1, 1
- D-glucuronate degradation II: 1, 1
- L-lyxonate degradation: 1, 1
- D-xylose degradation V: 1, 1
- glycine degradation (Stickland reaction): 1, 2
- glycine biosynthesis III: 1, 1
- UDP-N-acetyl-D-galactosamine biosynthesis I: 1, 2
- teichuronic acid biosynthesis (B. subtilis 168): 1, 2
- UDP-2,3-diacetamido-2,3-dideoxy-alpha-D-mannuronate biosynthesis: 1, 1
- UDP-N-acetyl-alpha-D-galactosaminuronate biosynthesis: 1, 1
- L-asparagine biosynthesis II: 1, 1
- L-cysteine biosynthesis I: 1, 1
- D-cycloserine biosynthesis: 1, 1
- L-cysteine biosynthesis VII (from S-sulfo-L-cysteine): 1, 1
- L-alanine degradation II (to D-lactate): 1, 1
- PWY-8274: 1, 1
- folate polyglutamylation: 1, 1
- ethanol degradation I: 1, 1
- L-valine degradation II: 1, 1
- pyruvate fermentation to ethanol I: 1, 1
- pyruvate fermentation to ethanol II: 1, 1
- pyruvate fermentation to ethanol III: 1, 1
- 3-methylbutanol biosynthesis (engineered): 1, 1
- pyruvate fermentation to isobutanol (engineered): 1, 1
- butanol and isobutanol biosynthesis (engineered): 1, 1
- pyruvate fermentation to butanol I: 1, 1
- ethylene glycol biosynthesis (engineered): 1, 1
- erythritol biosynthesis I: 1, 1
- UDP-beta-L-arabinose biosynthesis I (from UDP-alpha-D-xylose): 1, 1
- myo-inositol degradation I: 1, 1
- tetrahydrofolate salvage from 5,10-methenyltetrahydrofolate: 1, 1
- trans, trans-farnesyl diphosphate biosynthesis: 1, 1
- bisabolene biosynthesis (engineered): 1, 1
- chitin derivatives degradation: 1, 1
- dTDP-L-rhamnose biosynthesis: 1, 1
- dTDP-D-forosamine biosynthesis: 1, 1
- dTDP-D-desosamine biosynthesis: 1, 1
- dTDP-3-acetamido-alpha-D-fucose biosynthesis: 1, 1
- dTDP-D-olivose, dTDP-D-oliose and dTDP-D-mycarose biosynthesis: 1, 1
- dTDP-L-olivose biosynthesis: 1, 1
- dTDP-L-mycarose biosynthesis: 1, 1
- dTDP-L-megosamine biosynthesis: 1, 1
- dTDP-4-O-demethyl-beta-L-noviose biosynthesis: 1, 1
- dTDP-D-beta-fucofuranose biosynthesis: 1, 1
- dTDP-N-acetylthomosamine biosynthesis: 1, 1
- dTDP-N-acetylviosamine biosynthesis: 1, 1
- dTDP-3-acetamido-3,6-dideoxy-alpha-D-glucose biosynthesis: 1, 1
- dTDP-6-deoxy-alpha-D-allose biosynthesis: 1, 1
- dTDP-alpha-D-mycaminose biosynthesis: 1, 1
- dTDP-beta-L-4-epi-vancosamine biosynthesis: 1, 1
- dTDP-beta-L-digitoxose biosynthesis: 1, 1
- dTDP-D-ravidosamine and dTDP-4-acetyl-D-ravidosamine biosynthesis: 1, 1
- dTDP-L-daunosamine biosynthesis: 1, 1
- dTDP-sibirosamine biosynthesis: 1, 1
- galactitol degradation: 1, 2
- lactose and galactose degradation I: 1, 2
- N-acetyl-D-galactosamine degradation: 1, 2
- D-galactosamine and N-acetyl-D-galactosamine degradation: 1, 2
- methylerythritol phosphate pathway I: 1, 1
- methylerythritol phosphate pathway II: 1, 1
- PI-ABC-TRANS: 1, 1
- molybdenum cofactor biosynthesis: 1, 1
- arsenate detoxification III (mycothiol): 1, 2
- arsenate detoxification II: 1, 2
- roxarsone degradation I: 1, 2
- L-selenocysteine biosynthesis I (bacteria): 1, 1
- queuosine biosynthesis: 1, 1
- queuosine biosynthesis III (queuosine salvage): 1, 1
- acyl-[acyl-carrier protein] thioesterase pathway: 1, 1
- palmitoleate biosynthesis II (plants and bacteria): 1, 1
- palmitate biosynthesis II (type II fatty acid synthase): 1, 1
- cis-vaccenate biosynthesis: 1, 1
- stearate biosynthesis II (bacteria and plants): 1, 1
- palmitoleate biosynthesis I (from (5Z)-dodec-5-enoate): 1, 1
- bacterial bioluminescence: 1, 1
- mycobacterial sulfolipid biosynthesis: 1, 1
- stearate biosynthesis IV: 1, 1
- sterol biosynthesis (methylotrophs): 1, 1
- galactolipid biosynthesis II: 1, 1
- vancomycin resistance II: 1, 0
- enterobacterial common antigen biosynthesis: 1, 1
- H. pylori 26695 O-antigen biosynthesis: 1, 1
- Escherichia coli serotype O:86 O antigen biosynthesis: 1, 1
- Escherichia coli serotype O:104 O antigen biosynthesis: 1, 1
- poly(ribitol phosphate) wall teichoic acid biosynthesis I (B. subtilis): 1, 1
- poly(ribitol phosphate) wall teichoic acid biosynthesis II (S. aureus): 1, 1
- poly(3-O-beta-D-glucopyranosyl-N-acetylgalactosamine 1-phosphate) wall teichoic acid biosynthesis: 1, 1
- Escherichia coli serotype O:9a O antigen biosynthesis: 1, 1
- Salmonella enterica serotype O:54 O antigen biosynthesis: 1, 1
- Escherichia coli serotype O:77/Salmonella enterica serotype O:6,14 O antigen biosynthesis: 1, 1
- Salmonella enterica serotype O:18 O antigen biosynthesis: 1, 1
- Escherichia coli serotype O:85/Salmonella enterica serotype O:17 O antigen biosynthesis: 1, 1
- Salmonella enterica serotype O:6,7 O antigen biosynthesis: 1, 1
- Escherichia coli serotype O:15 O antigen biosynthesis: 1, 1
- Escherichia coli serotype O:7 O antigen biosynthesis: 1, 1
- Escherichia coli serotype O:8 O antigen biosynthesis: 1, 1
- Escherichia coli serotype O:55/Salmonella enterica serotype O:50 O antigen biosynthesis: 1, 1
- Escherichia coli serotype O:56 O antigen biosynthesis: 1, 1
- Escherichia coli serotype O:107 O antigen biosynthesis: 1, 1
- Escherichia coli serotype O:117 O antigen biosynthesis: 1, 1
- Escherichia coli serotype O:111/Salmonella enterica serotype O:35 O antigen biosynthesis: 1, 1
- Escherichia coli serotype O:128 O antigen biosynthesis: 1, 1
- Escherichia coli serotype O:157/Salmonella enterica serotype O:30 O antigen biosynthesis: 1, 1
- Escherichia coli serotype O:152 O antigen biosynthesis: 1, 1
- Salmonella enterica serotype O:13 O antigen biosynthesis: 1, 1
- Escherichia coli serotype O:127 O antigen biosynthesis: 1, 1
- Shigella boydii serotype 6 O antigen biosynthesis: 1, 1
- Escherichia coli serotype O:169 O antigen biosynthesis: 1, 1
- Escherichia coli serotype O:183/Shigella boydii serotype O:10 O antigen biosynthesis: 1, 1
- Escherichia coli serotype O:21/Salmonella enterica serotype O:38 O antigen biosynthesis: 1, 1
- Salmonella enterica serotype O:39 O antigen biosynthesis: 1, 1
- Escherichia coli serotype O:1B/Salmonella enterica serotype O:42 O antigen biosynthesis: 1, 1
- Escherichia coli serotype O:71/Salmonella enterica serotype O:28ac O antigen biosynthesis: 1, 1
- Escherichia coli serotype O:51/Salmonella enterica serotype O:57 O antigen biosynthesis: 1, 1
- Escherichia coli serotype O:177 O antigen biosynthesis: 1, 1
- Escherichia coli serotype O:9 O antigen biosynthesis: 1, 1
- Escherichia coli serotype O:2 O antigen biosynthesis: 1, 1
- Escherichia coli serotype O:50 O antigen biosynthesis: 1, 1
- Escherichia coli serotype O:149/Shigella boydii serotype O1 O antigen biosynthesis: 1, 1
- Escherichia coli serotype O:52 O antigen biosynthesis: 1, 1
- Escherichia coli serotype O:49 O antigen biosynthesis: 1, 1
- poly(glycerol phosphate) wall teichoic acid biosynthesis: 1, 1

Biomass reaction Bacterial Gram-positive biomass reaction: 36.5026 H2O + 41.3099 ATP + 0.131709 L-Methionine + 0.00516549 S-Adenosyl-L-methionine + 0.00516549 CoA + 0.302882 L-Glutamine + 0.302882 L-Glutamate + 0.00516549 NADP + 0.31049 L-Alanine + 0.475007 Glycine + 0.0434226 UTP + 0.00516549 NAD + 0.0652348 GTP + 0.375631 L-Lysine + 0.172125 L-Aspartate + 0.172125 L-Asparagine + 0.0401911 CTP + 0.25153 L-Serine + 0.00516549 Tetrahydrofolate + 0.00516549 10-Formyltetrahydrofolate + 0.00189231 Bactoprenyl diphosphate + 0.00516549 Heme + 0.00729432 Mn2+ + 0.00729432 Zn2+ + 0.00729432 Co2+ + 0.00729432 fe3 + 0.00729432 Ca2+ + 0.00729432 Cu2+ + 0.00729432 Fe2+ + 0.128856 L-Tyrosine + 0.224428 L-Arginine + 0.0660921 L-Cysteine + 0.0950965 L-Histidine + 0.313819 L-Isoleucine + 0.186865 L-Proline + 0.357087 L-Valine + 0.00516549 ACP + 0.00729432 K+ + 0.00729432 Mg + 0.0142772 dATP + 0.0142772 TTP + 0.02779 dGTP + 0.02779 dCTP + 0.403209 L-Leucine + 0.204458 L-Phenylalanine + 0.21682 L-Threonine + 0.0632392 L-Tryptophan + 0.00729432 Sulfate + 0.00729432 Cl- + 0.00516549 GSH + 0.00516549 FAD + 0.00516549 TPP + 0.00516549 Putrescine + 0.00516549 Spermidine + 0.00516549 5-Methyltetrahydrofolate + 0.00516549 Pyridoxal phosphate + 0.00516549 Riboflavin + 0.00516549 Calomide + 0.00516549 Siroheme + 0.00868944 Phosphatidylglycerol dioctadecanoyl + 0.00868944 Stearoylcardiolipin (B. subtilis) + 0.00868944 Diisoheptadecanoylphosphatidylglycerol + 0.00868944 Isoheptadecanoylcardiolipin (B. subtilis) + 0.00868944 Dianteisoheptadecanoylphosphatidylglycerol + 0.00868944 Anteisoheptadecanoylcardiolipin (B. subtilis) + 0.00868944 phosphatidylethanolamine dioctadecanoyl + 0.00868944 Dianteisoheptadecanoylphosphatidylethanolamine + 0.00868944 Diisoheptadecanoylphosphatidylethanolamine + 0.00189231 tcam + 0.00189231 Peptidoglycan polymer (n subunits) + 0.00189231 glycerol teichoic acid (n=45), linked, unsubstituted + 0.00189231 glycerol teichoic acid (n=45), linked, D-ala substituted + 0.00189231 glycerol teichoic acid (n=45), linked, glucose substituted + 0.00189231 Stearoyllipoteichoic acid (n=24), linked, unsubstituted + 0.00189231 Isoheptadecanoyllipoteichoic acid (n=24), linked, unsubstituted + 0.00189231 Anteisoheptadecanoyllipoteichoic acid (n=24), linked, unsubstituted + 0.00189231 Stearoyllipoteichoic acid (n=24), linked, glucose substituted + 0.00189231 Isoheptadecanoyllipoteichoic acid (n=24), linked, glucose substituted + 0.00189231 Anteisoheptadecanoyllipoteichoic acid (n=24), linked, glucose substituted + 0.00189231 Stearoyllipoteichoic acid (n=24), linked, N-acetyl-D-glucosamine + 0.00189231 Isoheptadecanoyllipoteichoic acid (n=24), linked, N-acetyl-D-glucosamine + 0.00189231 Anteisoheptadecanoyllipoteichoic acid (n=24), linked, N-acetyl-D-glucosamine + 0.00189231 Stearoyllipoteichoic acid (n=24), linked, D-alanine substituted + 0.00189231 Isoheptadecanoyllipoteichoic acid (n=24), linked, D-alanine substituted + 0.00189231 Anteisoheptadecanoyllipoteichoic acid (n=24), linked, D-alanine substituted => 0.285898 PPi + 41.2497 Phosphate + 41.257 H+ + 41.257 ADP + 0.00516549 apo-ACP + 0.00516549 Dimethylbenzimidazole + 0.00516549 Cobinamide + 0.00756924 Peptidoglycan polymer (n-1 subunits) + Biomass